Transport, extracellular in Streptococcus oralis ATCC 35037
Subsystem of AGORA2 Streptococcus oralis ATCC 35037, a genome-scale metabolic model of Streptococcus oralis ATCC 35037, version 2.01. It holds 124 reactions and 104 genes.

1. 1,2 diacylglycerol transport (extracellular to cytoplasm, n-C18:0) (12DGR180ti)
   1,2-Diacyl-sn-glycerol (dioctadecanoyl, n-C18:0) [extracellular space] → 1,2-Diacyl-sn-glycerol (dioctadecanoyl, n-C18:0) [cytosol]

2. Acetaldehyde Reversible Transport (ACALDt)
   Acetaldehyde [extracellular space] ⇌ Acetaldehyde [cytosol]

3. N-acetylglucosamine transport via proton symport irreversible (ACGAMt2)
   N-acetyl-D-glucosamine [extracellular space] + H+ [extracellular space] → N-acetyl-D-glucosamine [cytosol] + H+ [cytosol]

4. N-Acetyl-D-glucosamine transport via PEP:Pyr PTS (ACGApts), EC 2.7.1.69
   N-acetyl-D-glucosamine [extracellular space] + Phosphoenolpyruvate [cytosol] → N-acetyl-D-glucosamine 6-phosphate(2-) [cytosol] + Pyruvate [cytosol]
   Genes: HMPREF8579_RS05290 and unknown genes

5. acetate transporter (ACtr)
   Acetate [extracellular space] ⇌ Acetate [cytosol]

6. Adenosylcobalamin transport via ABC system (ADOCBLabc)
   Adenosylcobalamin [extracellular space] + ATP [cytosol] + H2O [cytosol] → Adenosylcobalamin [cytosol] + ADP [cytosol] + H+ [cytosol] + phosphate [cytosol]
   Genes: 655813.4.1150_56.peg or 655813.4.1151_54.peg or 655813.4.1152_55.peg

7. L-alanyl-L-aspartate transport via ABC system (ALAASPabc)
   L-alanyl-L-aspartate [extracellular space] + ATP [cytosol] + H2O [cytosol] → ADP [cytosol] + L-alanyl-L-aspartate [cytosol] + H+ [cytosol] + phosphate [cytosol]
   Genes: HMPREF8579_RS02465 or HMPREF8579_RS02455 or HMPREF8579_RS02460 or (HMPREF8579_RS02640 or HMPREF8579_RS02535 or HMPREF8579_RS02445 or HMPREF8579_RS02530 or HMPREF8579_RS07520)

8. L-alanyl-L-glutamine transport via ABC system (ALAGLNabc)
   L-alanyl-L-glutamine [extracellular space] + ATP [cytosol] + H2O [cytosol] → ADP [cytosol] + L-alanyl-L-glutamine [cytosol] + H+ [cytosol] + phosphate [cytosol]
   Genes: HMPREF8579_RS02465 or HMPREF8579_RS02455 or HMPREF8579_RS02460 or (HMPREF8579_RS02530 or HMPREF8579_RS02445 or HMPREF8579_RS02640 or HMPREF8579_RS02535 or HMPREF8579_RS07520)

9. L-alanyl-L-glutamate transport via ABC system (ALAGLUabc)
   L-alanyl-L-glutamate [extracellular space] + ATP [cytosol] + H2O [cytosol] → ADP [cytosol] + L-alanyl-L-glutamate [cytosol] + H+ [cytosol] + phosphate [cytosol]
   Genes: HMPREF8579_RS02465 or HMPREF8579_RS02455 or HMPREF8579_RS02460 or (HMPREF8579_RS07520 or HMPREF8579_RS02445 or HMPREF8579_RS02530 or HMPREF8579_RS02535 or HMPREF8579_RS02640)

10. L-alanylglycine transport via ABC system (ALAGLYabc)
   L-alanylglycine [extracellular space] + ATP [cytosol] + H2O [cytosol] → ADP [cytosol] + L-alanylglycine [cytosol] + H+ [cytosol] + phosphate [cytosol]
   Genes: HMPREF8579_RS02465 or HMPREF8579_RS02455 or HMPREF8579_RS02460 or (HMPREF8579_RS02445 or HMPREF8579_RS02530 or HMPREF8579_RS02535 or HMPREF8579_RS02640 or HMPREF8579_RS07520)

11. L-alanyl-L-histidine transport via ABC system (ALAHISabc)
   L-alanyl-L-histidine [extracellular space] + ATP [cytosol] + H2O [cytosol] → ADP [cytosol] + L-alanyl-L-histidine [cytosol] + H+ [cytosol] + phosphate [cytosol]
   Genes: HMPREF8579_RS02465 or HMPREF8579_RS02455 or HMPREF8579_RS02460 or (HMPREF8579_RS07520 or HMPREF8579_RS02535 or HMPREF8579_RS02640 or HMPREF8579_RS02530 or HMPREF8579_RS02445)

12. L-alanyl-L-leucine transport via ABC system (ALALEUabc)
   L-alanyl-L-leucine [extracellular space] + ATP [cytosol] + H2O [cytosol] → ADP [cytosol] + L-alanyl-L-leucine [cytosol] + H+ [cytosol] + phosphate [cytosol]
   Genes: HMPREF8579_RS02465 or HMPREF8579_RS02455 or HMPREF8579_RS02460 or (HMPREF8579_RS02640 or HMPREF8579_RS02535 or HMPREF8579_RS02445 or HMPREF8579_RS02530 or HMPREF8579_RS07520)

13. L-alanyl-L-threonine transport via ABC system (ALATHRabc)
   L-alanyl-L-threonine [extracellular space] + ATP [cytosol] + H2O [cytosol] → ADP [cytosol] + L-alanyl-L-threonine [cytosol] + H+ [cytosol] + phosphate [cytosol]
   Genes: HMPREF8579_RS02465 or HMPREF8579_RS02455 or HMPREF8579_RS02460 or (HMPREF8579_RS07520 or HMPREF8579_RS02640 or HMPREF8579_RS02535 or HMPREF8579_RS02530 or HMPREF8579_RS02445)

14. arbutin transport via PEP:Pyr PTS (ARBTpts)
   Arbutin [extracellular space] + Phosphoenolpyruvate [cytosol] → Arbutin 6-phosphate [cytosol] + Pyruvate [cytosol]
   Genes: unknown genes and HMPREF8579_RS05290

15. L-arabinose transport via ABC system (ARBabc), EC 3.6.3.17
   L-arabinose [extracellular space] + ATP [cytosol] + H2O [cytosol] → ADP [cytosol] + L-arabinose [cytosol] + H+ [cytosol] + phosphate [cytosol]
   Genes: (unknown gene and HMPREF8579_RS09970 and unknown gene) or HMPREF8579_RS03275

16. L-arginine transport via ABC system (ARGabc), EC 3.6.3.21
   L-arginine [extracellular space] + ATP [cytosol] + H2O [cytosol] → ADP [cytosol] + L-arginine [cytosol] + H+ [cytosol] + phosphate [cytosol]
   Genes: 655813.4.389_30.peg or 655813.4.61_30.peg

17. Biotin transport via ABC system (BTNabc)
   ATP [cytosol] + Biotin [extracellular space] + H2O [cytosol] → ADP [cytosol] + Biotin [cytosol] + H+ [cytosol] + phosphate [cytosol]
   Genes: 655813.4.1490_16.peg

18. Calcium transport via proton antiport, irreversible (CAt4i)
   calcium(2+) [extracellular space] + H+ [cytosol] → calcium(2+) [cytosol] + H+ [extracellular space]

19. Cob(1)alamin transport via ABC system (CBL1abc), EC 3.6.3.33
   ATP [cytosol] + Cob(I)alamin [extracellular space] + H2O [cytosol] → ADP [cytosol] + Cob(I)alamin [cytosol] + H+ [cytosol] + phosphate [cytosol]
   Genes: HMPREF8579_RS07820 and unknown gene and HMPREF8579_RS07810 and HMPREF8579_RS07815

20. Cob(II)alamin transport via ABC system (CBL2abc)
   ATP [cytosol] + Cob(II)alamin [extracellular space] + H2O [cytosol] → ADP [cytosol] + Cob(II)alamin [cytosol] + H+ [cytosol] + phosphate [cytosol]
   Genes: HMPREF8579_RS07810 and HMPREF8579_RS07820 and HMPREF8579_RS07815

21. cadmium transport out via ABC system (CD2abc1), EC 3.6.3.3, 3.6.3.46
   ATP [cytosol] + Cadmium [cytosol] + H2O [cytosol] → ADP [cytosol] + Cadmium [extracellular space] + H+ [cytosol] + phosphate [cytosol]
   Genes: HMPREF8579_RS10955 or HMPREF8579_RS03855 or HMPREF8579_RS10695

22. cadmium transport out via antiport, reversible (CD2t6r)
   Cadmium [cytosol] + H+ [extracellular space] + potassium [extracellular space] ⇌ Cadmium [extracellular space] + H+ [cytosol] + potassium [cytosol]
   Genes: HMPREF8579_RS08420

23. potassium transport via uniport reversible (facilitated diffusion) (Kt1r)
   potassium [extracellular space] ⇌ potassium [cytosol]

24. potassium proton antiporter irreversible (Kt3)
   H+ [extracellular space] + potassium [cytosol] → H+ [cytosol] + potassium [extracellular space]
   Genes: (HMPREF8579_RS10770 or HMPREF8579_RS02470) or (HMPREF8579_RS10775 or HMPREF8579_RS02475)

25. Zinc transport out via antiport (ZN2t4)
   H+ [extracellular space] + potassium [extracellular space] + Zinc [cytosol] ⇌ H+ [cytosol] + potassium [cytosol] + Zinc [extracellular space]
   Genes: HMPREF8579_RS08420

26. zinc transport via ABC system (ZNabc), EC 3.6.3.5
   ATP [cytosol] + H2O [cytosol] + Zinc [extracellular space] → ADP [cytosol] + H+ [cytosol] + phosphate [cytosol] + Zinc [cytosol]
   Genes: unknown gene and HMPREF8579_RS10020 and HMPREF8579_RS10025

27. L-cysteinylglycine transport via ABC system (CGLYabc)
   ATP [cytosol] + L-cysteinylglycine [extracellular space] + H2O [cytosol] → ADP [cytosol] + L-cysteinylglycine [cytosol] + H+ [cytosol] + phosphate [cytosol]
   Genes: HMPREF8579_RS02465 or HMPREF8579_RS02455 or HMPREF8579_RS02460 or (HMPREF8579_RS02445 or HMPREF8579_RS02530 or HMPREF8579_RS02640 or HMPREF8579_RS02535 or HMPREF8579_RS07520)

28. CO2 Transporter via Diffusion (CO2t)
   CO2 [extracellular space] ⇌ CO2 [cytosol]

29. cobalt transport in/out via permease (no H+) (COBALTt5)
   Co2+ [cytosol] ⇌ Co2+ [extracellular space]
   Genes: HMPREF8579_RS03045 or HMPREF8579_RS09655

30. L-cysteine transport via ABC system (CYSabc), EC 3.6.3.21
   ATP [cytosol] + L-cysteine [extracellular space] + H2O [cytosol] → ADP [cytosol] + L-cysteine [cytosol] + H+ [cytosol] + phosphate [cytosol]
   Genes: 655813.4.26_20.peg or 655813.4.516_19.peg

31. M-diaminopimelic acid ABC transport (DAPabc)
   meso-2,6-Diaminoheptanedioate [extracellular space] + ATP [cytosol] + H2O [cytosol] → meso-2,6-Diaminoheptanedioate [cytosol] + ADP [cytosol] + H+ [cytosol] + phosphate [cytosol]

32. Gemcitabine (2,2-difluorodeoxycytidine) Purine nucleoside ABC transporter (DFDCYTDabc)
   ATP [cytosol] + Gemcitabine [extracellular space] + H2O [cytosol] → ADP [cytosol] + Gemcitabine [cytosol] + H+ [cytosol] + phosphate [cytosol]

33. 2,2-Difluorodeoxyuridine export (DFDURIte)
   2,2-Difluorodeoxyuridine [cytosol] → 2,2-Difluorodeoxyuridine [extracellular space]

34. ethanol reversible transport via proton symport (ETOHt2r)
   Ethanol [extracellular space] + H+ [extracellular space] ⇌ Ethanol [cytosol] + H+ [cytosol]

35. iron (III) transport via ABC system (FE3abc), EC 3.6.3.30
   ATP [cytosol] + Fe3+ [extracellular space] + H2O [cytosol] → ADP [cytosol] + Fe3+ [cytosol] + H+ [cytosol] + phosphate [cytosol]

36. formate transport via diffusion (FORt)
   Formate [extracellular space] ⇌ Formate [cytosol]

37. D-fructose transport via PEP:Pyr PTS (FRUpts)
   D-Fructose [extracellular space] + Phosphoenolpyruvate [cytosol] → D-Fructose 1-phosphate [cytosol] + Pyruvate [cytosol]
   Genes: HMPREF8579_RS05290 and HMPREF8579_RS04275 and unknown gene and HMPREF8579_RS04275 and HMPREF8579_RS04275

38. Galactitol transport via PEP:Pyr PTS (GALTpts)
   galactitol [extracellular space] + Phosphoenolpyruvate [cytosol] → Galactitol 1-phosphate [cytosol] + Pyruvate [cytosol]
   Genes: HMPREF8579_RS05290 and unknown genes

39. D-galactose transport via ABC system (GALabc), EC 3.6.3.17
   ATP [cytosol] + D-Galactose [extracellular space] + H2O [cytosol] → ADP [cytosol] + D-Galactose [cytosol] + H+ [cytosol] + phosphate [cytosol]

40. D-glucosamine transport via PEP:Pyr PTS (GAMpts)
   D-Glucosamine [extracellular space] + Phosphoenolpyruvate [cytosol] → D-Glucosamine 6-phosphate [cytosol] + Pyruvate [cytosol]
   Genes: unknown gene and HMPREF8579_RS05290

41. D-glucose transport via ABC system (GLCabc), EC 3.6.3.17
   ATP [cytosol] + D-glucose [extracellular space] + H2O [cytosol] → ADP [cytosol] + D-glucose [cytosol] + H+ [cytosol] + phosphate [cytosol]
   Genes: (unknown gene and HMPREF8579_RS09970 and unknown gene) or HMPREF8579_RS03275

42. D-glucose transport via PEP:Pyr PTS (GLCpts)
   D-glucose [extracellular space] + Phosphoenolpyruvate [cytosol] → D-Glucose 6-phosphate [cytosol] + Pyruvate [cytosol]
   Genes: (unknown gene and HMPREF8579_RS05290 and unknown genes or (HMPREF8579_RS03985 and HMPREF8579_RS03985)

43. L-glutamine transport via ABC system (GLNabc), EC 3.6.3.21
   ATP [cytosol] + L-glutamine [extracellular space] + H2O [cytosol] → ADP [cytosol] + L-glutamine [cytosol] + H+ [cytosol] + phosphate [cytosol]
   Genes: HMPREF8579_RS06240 and HMPREF8579_RS06240 and (HMPREF8579_RS04045 or HMPREF8579_RS06245)

44. Glycyl-L-asparagine transport via ABC system (GLYASNabc)
   ATP [cytosol] + Glycyl-L-asparagine [extracellular space] + H2O [cytosol] → ADP [cytosol] + Glycyl-L-asparagine [cytosol] + H+ [cytosol] + phosphate [cytosol]
   Genes: HMPREF8579_RS02465 or HMPREF8579_RS02455 or HMPREF8579_RS02460 or (HMPREF8579_RS02535 or HMPREF8579_RS02640 or HMPREF8579_RS02530 or HMPREF8579_RS02445 or HMPREF8579_RS07520)

45. Glycyl-L-aspartate transport via ABC system (GLYASPabc)
   ATP [cytosol] + Glycyl-L-aspartate [extracellular space] + H2O [cytosol] → ADP [cytosol] + Glycyl-L-aspartate [cytosol] + H+ [cytosol] + phosphate [cytosol]
   Genes: HMPREF8579_RS02465 or HMPREF8579_RS02455 or HMPREF8579_RS02460 or (HMPREF8579_RS02445 or HMPREF8579_RS02530 or HMPREF8579_RS02535 or HMPREF8579_RS02640 or HMPREF8579_RS07520)

46. Glycine betaine transport via ABC system (GLYBabc)
   ATP [cytosol] + glycine betaine [extracellular space] + H2O [cytosol] → ADP [cytosol] + glycine betaine [cytosol] + H+ [cytosol] + phosphate [cytosol]
   Genes: HMPREF8579_RS08480 or HMPREF8579_RS08475

47. Gly-Cys ABC transporter (GLYCYSabc)
   ATP [cytosol] + Gly-Cys [extracellular space] + H2O [cytosol] → ADP [cytosol] + Gly-Cys [cytosol] + H+ [cytosol] + phosphate [cytosol]
   Genes: HMPREF8579_RS02465 or HMPREF8579_RS02455 or HMPREF8579_RS02460 or (HMPREF8579_RS07520 or HMPREF8579_RS02445 or HMPREF8579_RS02530 or HMPREF8579_RS02640 or HMPREF8579_RS02535)

48. Glycerol Transport via Channel (GLYCt)
   Glycerol [cytosol] ⇌ Glycerol [extracellular space]
   Genes: HMPREF8579_RS10065

49. Glycyl-L-glutamine transport via ABC system (GLYGLNabc)
   ATP [cytosol] + Glycyl-L-glutamine [extracellular space] + H2O [cytosol] → ADP [cytosol] + Glycyl-L-glutamine [cytosol] + H+ [cytosol] + phosphate [cytosol]
   Genes: HMPREF8579_RS02465 or HMPREF8579_RS02455 or HMPREF8579_RS02460 or (HMPREF8579_RS02530 or HMPREF8579_RS02445 or HMPREF8579_RS02535 or HMPREF8579_RS02640 or HMPREF8579_RS07520)

50. Glycyl-L-glutamate transport via ABC system (GLYGLUabc)
   ATP [cytosol] + Glycyl-L-glutamate [extracellular space] + H2O [cytosol] → ADP [cytosol] + Glycyl-L-glutamate [cytosol] + H+ [cytosol] + phosphate [cytosol]
   Genes: HMPREF8579_RS02465 or HMPREF8579_RS02455 or HMPREF8579_RS02460 or (HMPREF8579_RS07520 or HMPREF8579_RS02530 or HMPREF8579_RS02445 or HMPREF8579_RS02640 or HMPREF8579_RS02535)

51. Transport of Glycylleucine by the Apical Pept1 Amino Acid Transporters (GLYLEUPEPT1tc)
   Glycylleucine [extracellular space] + H+ [extracellular space] → Glycylleucine [cytosol] + H+ [cytosol]
   Genes: HMPREF8579_RS02465 or HMPREF8579_RS02455 or HMPREF8579_RS02460 or (HMPREF8579_RS02640 or HMPREF8579_RS02535 or HMPREF8579_RS02445 or HMPREF8579_RS02530 or HMPREF8579_RS07520)

52. Glycyl-L-methionine transport via ABC system (GLYMETabc)
   ATP [cytosol] + Glycyl-L-methionine [extracellular space] + H2O [cytosol] → ADP [cytosol] + Glycyl-L-methionine [cytosol] + H+ [cytosol] + phosphate [cytosol]
   Genes: HMPREF8579_RS02465 or HMPREF8579_RS02455 or HMPREF8579_RS02460 or (HMPREF8579_RS07520 or HMPREF8579_RS02640 or HMPREF8579_RS02535 or HMPREF8579_RS02445 or HMPREF8579_RS02530)

53. Glycyl-L-phenylalanine transport via ABC system (GLYPHEabc)
   ATP [cytosol] + Glycylphenylalanine [extracellular space] + H2O [cytosol] → ADP [cytosol] + Glycylphenylalanine [cytosol] + H+ [cytosol] + phosphate [cytosol]
   Genes: HMPREF8579_RS02465 or HMPREF8579_RS02455 or HMPREF8579_RS02460 or (HMPREF8579_RS02530 or HMPREF8579_RS02445 or HMPREF8579_RS02640 or HMPREF8579_RS02535 or HMPREF8579_RS07520)

54. Glycyl-L-proline transport via ABC system (GLYPROabc)
   ATP [cytosol] + Glycylproline [extracellular space] + H2O [cytosol] → ADP [cytosol] + Glycylproline [cytosol] + H+ [cytosol] + phosphate [cytosol]
   Genes: HMPREF8579_RS02465 or HMPREF8579_RS02455 or HMPREF8579_RS02460 or (HMPREF8579_RS07520 or HMPREF8579_RS02535 or HMPREF8579_RS02640 or HMPREF8579_RS02445 or HMPREF8579_RS02530)

55. Glycyl-L-tyrosine transport via ABC system (GLYTYRabc)
   ATP [cytosol] + Glycyl-L-tyrosine [extracellular space] + H2O [cytosol] → ADP [cytosol] + Glycyl-L-tyrosine [cytosol] + H+ [cytosol] + phosphate [cytosol]
   Genes: HMPREF8579_RS02465 or HMPREF8579_RS02455 or HMPREF8579_RS02460 or (HMPREF8579_RS02640 or HMPREF8579_RS02535 or HMPREF8579_RS02530 or HMPREF8579_RS02445 or HMPREF8579_RS07520)

56. H2O Transport via Diffusion (H2Ot)
   H2O [extracellular space] ⇌ H2O [cytosol]

57. Heme transport via ABC system (HEMEti), EC 3.6.3.41
   ATP [cytosol] + H2O [cytosol] + Protoheme [extracellular space] → ADP [cytosol] + H+ [cytosol] + Protoheme [cytosol] + phosphate [cytosol]

58. Mercury (Hg+2) ABC transporter (HG2abc)
   ATP [cytosol] + H2O [cytosol] + Hg2+ [cytosol] → ADP [cytosol] + H+ [cytosol] + Hg2+ [extracellular space] + phosphate [cytosol]
   Genes: HMPREF8579_RS03855 or HMPREF8579_RS10695 or HMPREF8579_RS10955

59. Transport of L-Histidine by Y+ Transporter (HISCAT1)
   L-histidine [cytosol] ⇌ L-histidine [extracellular space]
   Genes: 655813.4.1224_16.peg

60. Hydroxymethylpyrimidine transport via ABC (HMPyrABC)
   4-Amino-5-hydroxymethyl-2-methylpyrimidine [extracellular space] + ATP [cytosol] + H2O [cytosol] → 4-Amino-5-hydroxymethyl-2-methylpyrimidine [cytosol] + ADP [cytosol] + H+ [cytosol] + phosphate [cytosol]
   Genes: 655813.4.108_28.peg or 655813.4.109_29.peg or 655813.4.110_26.peg

61. L-isoleucine transport via ABC system (ILEabc)
   ATP [cytosol] + H2O [cytosol] + L-isoleucine [extracellular space] → ADP [cytosol] + H+ [cytosol] + L-isoleucine [cytosol] + phosphate [cytosol]
   Genes: 655813.4.79.peg or 655813.4.80_25.peg or 655813.4.81_26.peg or 655813.4.82_23.peg or 655813.4.83_22.peg

62. L-isoleucine reversible transport via proton symport (ILEt2r)
   H+ [extracellular space] + L-isoleucine [extracellular space] ⇌ H+ [cytosol] + L-isoleucine [cytosol]
   Genes: HMPREF8579_RS03510

63. Transport of L-Isoleucine  via Sodium Symport (ILEt4)
   L-isoleucine [extracellular space] + Sodium [extracellular space] → L-isoleucine [cytosol] + Sodium [cytosol]
   Genes: 655813.4.1111_27.peg

64. Lactose transport via PEP:Pyr PTS (LACpts), EC 2.8.3.1
   Lactose [extracellular space] + Phosphoenolpyruvate [cytosol] → Lactose 6-phosphate [cytosol] + Pyruvate [cytosol]
   Genes: HMPREF8579_RS05255 or HMPREF8579_RS05250 or HMPREF8579_RS05255

65. L-leucine transport via ABC system (LEUabc)
   ATP [cytosol] + H2O [cytosol] + L-leucine [extracellular space] → ADP [cytosol] + H+ [cytosol] + L-leucine [cytosol] + phosphate [cytosol]
   Genes: 655813.4.79.peg or 655813.4.80_25.peg or 655813.4.81_26.peg or 655813.4.82_23.peg or 655813.4.83_22.peg

66. L-leucine reversible transport via proton symport (LEUt2r)
   H+ [extracellular space] + L-leucine [extracellular space] ⇌ H+ [cytosol] + L-leucine [cytosol]
   Genes: HMPREF8579_RS03510

67. Transport of L-Leucine via Sodium Symport (LEUt4)
   L-leucine [extracellular space] + Sodium [extracellular space] → L-leucine [cytosol] + Sodium [cytosol]
   Genes: 655813.4.1111_27.peg

68. L-Lactate Reversible Transport via Proton Symport (L_LACt2r)
   H+ [extracellular space] + L-lactate [extracellular space] ⇌ H+ [cytosol] + L-lactate [cytosol]

69. maltohexaose transport via ABC system (MALTHXabc)
   ATP [cytosol] + H2O [cytosol] + Maltohexaose [extracellular space] → ADP [cytosol] + H+ [cytosol] + Maltohexaose [cytosol] + phosphate [cytosol]
   Genes: HMPREF8579_RS10925 or HMPREF8579_RS10920 or HMPREF8579_RS10930

70. Maltotriose transport via ABC system (MALTTRabc), EC 3.6.3
   ATP [cytosol] + H2O [cytosol] + maltotriose [extracellular space] → ADP [cytosol] + H+ [cytosol] + maltotriose [cytosol] + phosphate [cytosol]
   Genes: unknown gene and HMPREF8579_RS10925 and HMPREF8579_RS10930 and HMPREF8579_RS10920

71. maltose transport via ABC system (MALTabc), EC 3.6.3.19
   ATP [cytosol] + H2O [cytosol] + Maltose [extracellular space] → ADP [cytosol] + H+ [cytosol] + Maltose [cytosol] + phosphate [cytosol]
   Genes: (HMPREF8579_RS09970 and unknown genes or HMPREF8579_RS03275 or (HMPREF8579_RS10920 and HMPREF8579_RS10930 and HMPREF8579_RS10925)

72. maltose transport via PEP:Pyr PTS (MALTpts)
   Maltose [extracellular space] + Phosphoenolpyruvate [cytosol] → Maltose 6-phosphate [cytosol] + Pyruvate [cytosol]
   Genes: HMPREF8579_RS03985 and HMPREF8579_RS03985 and HMPREF8579_RS05290 and unknown gene

73. mannose transport via ABC transporter (MANabc)
   ATP [cytosol] + H2O [cytosol] + D-Mannose [extracellular space] → ADP [cytosol] + H+ [cytosol] + D-Mannose [cytosol] + phosphate [cytosol]

74. D-mannose transport via PEP:Pyr PTS (MANpts)
   D-Mannose [extracellular space] + Phosphoenolpyruvate [cytosol] → D-Mannose 6-phosphate [cytosol] + Pyruvate [cytosol]
   Genes: HMPREF8579_RS02215 or (HMPREF8579_RS02225 and unknown gene and HMPREF8579_RS02220 and HMPREF8579_RS02225 and HMPREF8579_RS05290)

75. L-methionyl-L-alanine transport via ABC system (METALAabc)
   ATP [cytosol] + H2O [cytosol] + L-methionyl-L-alanine [extracellular space] → ADP [cytosol] + H+ [cytosol] + L-methionyl-L-alanine [cytosol] + phosphate [cytosol]
   Genes: HMPREF8579_RS02465 or HMPREF8579_RS02455 or HMPREF8579_RS02460 or (HMPREF8579_RS07520 or HMPREF8579_RS02445 or HMPREF8579_RS02530 or HMPREF8579_RS02535 or HMPREF8579_RS02640)

76. D-methionine transport via ABC system (METDabc)
   ATP [cytosol] + H2O [cytosol] + D-Methionine [extracellular space] → ADP [cytosol] + H+ [cytosol] + D-Methionine [cytosol] + phosphate [cytosol]
   Genes: HMPREF8579_RS09765 and HMPREF8579_RS09780 and unknown gene

77. L-methionine S-oxide transport via ABC system (METSOX1abc)
   ATP [cytosol] + H2O [cytosol] + L-Methionine Sulfoxide [extracellular space] → ADP [cytosol] + H+ [cytosol] + L-Methionine Sulfoxide [cytosol] + phosphate [cytosol]
   Genes: HMPREF8579_RS09780 and unknown gene and HMPREF8579_RS09765

78. L-methionine R-oxide transport via ABC system (METSOX2abc)
   ATP [cytosol] + H2O [cytosol] + L-methionine-R-sulfoxide [extracellular space] → ADP [cytosol] + H+ [cytosol] + L-methionine-R-sulfoxide [cytosol] + phosphate [cytosol]
   Genes: HMPREF8579_RS09765 and HMPREF8579_RS09780 and unknown gene

79. L-methionine transport via ABC system (METabc)
   ATP [cytosol] + H2O [cytosol] + L-methionine [extracellular space] → ADP [cytosol] + H+ [cytosol] + L-methionine [cytosol] + phosphate [cytosol]
   Genes: 655813.4.517_25.peg or 655813.4.519_23.peg or 655813.4.520_24.peg or 655813.4.767_23.peg

80. Menaquinone Secretion/ Uptake (Menaquinone 8) (MK8t)
   Menaquinone 8 [cytosol] ⇌ Menaquinone 8 [extracellular space]

81. mannitol transport via PEP:Pyr PTS (MNLpts)
   D-Mannitol [extracellular space] + Phosphoenolpyruvate [cytosol] → D-Mannitol 1-phosphate [cytosol] + Pyruvate [cytosol]
   Genes: unknown genes and HMPREF8579_RS05290 and unknown gene

82. manganese transport via ABC system (MNabc), EC 3.6.3.35
   ATP [cytosol] + H2O [cytosol] + Mn2+ [extracellular space] → ADP [cytosol] + H+ [cytosol] + Mn2+ [cytosol] + phosphate [cytosol]
   Genes: HMPREF8579_RS03315 and unknown gene and HMPREF8579_RS03305 and HMPREF8579_RS03310

83. manganese transport in via proton symport (MNt2)
   H+ [extracellular space] + Mn2+ [extracellular space] → H+ [cytosol] + Mn2+ [cytosol]
   Genes: HMPREF8579_RS04395

84. Nicotinic acid transport in via ABC transporter (NACabc)
   ATP [cytosol] + H2O [cytosol] + Nicotinate [extracellular space] → ADP [cytosol] + H+ [cytosol] + Nicotinate [cytosol] + phosphate [cytosol]
   Genes: 655813.4.1373.peg

85. Sodium Proton Antiporter (H:Na Is 1:1) (NAt3_1)
   H+ [extracellular space] + Sodium [cytosol] ⇌ H+ [cytosol] + Sodium [extracellular space]
   Genes: HMPREF8579_RS07185 or (HMPREF8579_RS07185 and unknown gene)

86. Transport of Ammonium ion (NH4tb), EC 3.2.1.18
   Ammonium [extracellular space] ⇌ Ammonium [cytosol]

87. NMN permease (NMNP)
   NMN [extracellular space] → NMN [cytosol]
   Genes: 655813.4.264_8.peg or 655813.4.448_8.peg

88. O2 transport in via diffusion (O2t5i)
   O2 [extracellular space] → O2 [cytosol]

89. Lead (Pb+2) ABC transporter (PBt)
   ATP [cytosol] + H2O [cytosol] + Lead [cytosol] → ADP [cytosol] + H+ [cytosol] + Lead [extracellular space] + phosphate [cytosol]
   Genes: HMPREF8579_RS03855 or HMPREF8579_RS10695 or HMPREF8579_RS10955

90. phosphate transport via ABC system (PIabc), EC 3.6.3.27
   ATP [cytosol] + H2O [cytosol] + phosphate [extracellular space] → ADP [cytosol] + H+ [cytosol] + 2 phosphate [cytosol]
   Genes: HMPREF8579_RS07080 and (HMPREF8579_RS07070 or HMPREF8579_RS07075 or HMPREF8579_RS09280) and HMPREF8579_RS07085 and HMPREF8579_RS07090

91. PIt7ir
   3 Sodium [extracellular space] + phosphate [extracellular space] → 3 Sodium [cytosol] + phosphate [cytosol]
   Genes: EL140_RS08015 [WP_000026658.1] or HMPREF8579_RS08845

92. Pantothenate transport via ECF transporter (PNTOabc)
   ATP [cytosol] + H2O [cytosol] + (R)-Pantothenate [extracellular space] → ADP [cytosol] + H+ [cytosol] + phosphate [cytosol] + (R)-Pantothenate [cytosol]
   Genes: 655813.4.1372.peg

93. L-proline transport via ABC system (PROabc)
   ATP [cytosol] + H2O [cytosol] + L-proline [extracellular space] → ADP [cytosol] + H+ [cytosol] + phosphate [cytosol] + L-proline [cytosol]
   Genes: HMPREF8579_RS08480 or HMPREF8579_RS08475

94. Putrescine-ABC transport (PTRCabc), EC 3.6.3.31
   ATP [cytosol] + H2O [cytosol] + Putrescine [extracellular space] → ADP [cytosol] + H+ [cytosol] + phosphate [cytosol] + Putrescine [cytosol]
   Genes: unknown gene and HMPREF8579_RS07035 and HMPREF8579_RS07025 and unknown genes and HMPREF8579_RS07020 and HMPREF8579_RS07030

95. Pyridoxine transport via ECF transporter (PYDXNabc)
   ATP [cytosol] + H2O [cytosol] + Pyridoxine [extracellular space] → ADP [cytosol] + H+ [cytosol] + phosphate [cytosol] + Pyridoxine [cytosol]
   Genes: 655813.4.1130_18.peg

96. riboflavin transport in via proton symport reversible (RIBFLVt2r)
   H+ [extracellular space] + Riboflavin [extracellular space] ⇌ H+ [cytosol] + Riboflavin [cytosol]
   Genes: HMPREF8579_RS02485

97. Riboflavin Transport (ATP Dependent) (RIBFLVt3)
   ATP [cytosol] + H2O [cytosol] + Riboflavin [extracellular space] → ADP [cytosol] + H+ [cytosol] + phosphate [cytosol] + Riboflavin [cytosol]
   Genes: 655813.4.893.peg

98. salicin transport via PEP:Pyr PTS (SALCpts)
   Phosphoenolpyruvate [cytosol] + Salicin [extracellular space] → Pyruvate [cytosol] + Salicin 6-phosphate [cytosol]
   Genes: unknown genes and HMPREF8579_RS05290 and unknown genes

99. D sorbitol transport via PEPPyr PTS (SBTpts)
   Phosphoenolpyruvate [cytosol] + D-glucitol [extracellular space] → Pyruvate [cytosol] + D-Sorbitol 6-phosphate [cytosol]
   Genes: unknown genes and HMPREF8579_RS05290

100. Siroheme transport via ABC system (SHEMEabc)
   ATP [cytosol] + H2O [cytosol] + Siroheme [extracellular space] → ADP [cytosol] + H+ [cytosol] + phosphate [cytosol] + Siroheme [cytosol]

101. sulfate transport in via proton symport (SO4t2)
   H+ [extracellular space] + sulfate [extracellular space] ⇌ H+ [cytosol] + sulfate [cytosol]

102. spermidine transport via ABC system (SPMDabc), EC 3.6.3.31
   ATP [cytosol] + H2O [cytosol] + Spermidine [extracellular space] → ADP [cytosol] + H+ [cytosol] + phosphate [cytosol] + Spermidine [cytosol]
   Genes: unknown genes and HMPREF8579_RS07020 and HMPREF8579_RS07030 and HMPREF8579_RS07035 and HMPREF8579_RS07025 and unknown gene

103. Succinate transport via diffusion (SUCCt)
   Succinate [cytosol] ⇌ Succinate [extracellular space]

104. sucrose transport via PEP:Pyr PTS (SUCpts), EC 2.7.1.69
   Phosphoenolpyruvate [cytosol] + Sucrose [extracellular space] → Pyruvate [cytosol] + Sucrose 6-phosphate [cytosol]
   Genes: unknown gene and HMPREF8579_RS03175 and HMPREF8579_RS05290 and HMPREF8579_RS03175

105. thiamine transport via ABC system (THMabc)
   ATP [cytosol] + H2O [cytosol] + Thiamin [extracellular space] → ADP [cytosol] + H+ [cytosol] + phosphate [cytosol] + Thiamin [cytosol]
   Genes: 655813.4.398_25.peg or 655813.4.644_25.peg or 655813.4.645_43.peg or 655813.4.646_44.peg

106. trehalose transport via PEP:Pyr PTS (TREpts), EC 2.7.1.69
   Phosphoenolpyruvate [cytosol] + Trehalose [extracellular space] → Pyruvate [cytosol] + alpha,alpha-Trehalose 6-phosphate [cytosol]
   Genes: HMPREF8579_RS08935 and HMPREF8579_RS05290 and HMPREF8579_RS08935 and unknown gene

107. uracil transport in via proton symport (URAt2)
   H+ [extracellular space] + uracil [extracellular space] → H+ [cytosol] + uracil [cytosol]
   Genes: HMPREF8579_RS04335

108. L-valine transport via ABC system (VALabc)
   ATP [cytosol] + H2O [cytosol] + L-valine [extracellular space] → ADP [cytosol] + H+ [cytosol] + phosphate [cytosol] + L-valine [cytosol]
   Genes: 655813.4.79.peg or 655813.4.80_25.peg or 655813.4.81_26.peg or 655813.4.82_23.peg or 655813.4.83_22.peg

109. L-valine reversible transport via proton symport (VALt2r)
   H+ [extracellular space] + L-valine [extracellular space] ⇌ H+ [cytosol] + L-valine [cytosol]
   Genes: HMPREF8579_RS03510

110. L-Valine Transport in via Sodium Symport (VALt4)
   Sodium [extracellular space] + L-valine [extracellular space] → Sodium [cytosol] + L-valine [cytosol]
   Genes: 655813.4.1111_27.peg

111. xanthine transport in via proton symport (XANt2)
   H+ [extracellular space] + Xanthine [extracellular space] → H+ [cytosol] + Xanthine [cytosol]
   Genes: 655813.4.252.peg

112. Major Facilitator(MFS) TCDB:2.A.1.14.6 (r2137)
   Chloride [extracellular space] ⇌ Chloride [cytosol]

113. 7-Aminoclonazepam transport, reversible, hypothetical reaction (t7ACZP)
   7-Aminoclonazepam [extracellular space] ⇌ 7-Aminoclonazepam [cytosol]

114. 7-Amino Nitrozepam transport, reversible, hypothetical reaction (tANZP)
   7-Amino Nitrozepam [extracellular space] ⇌ 7-Amino Nitrozepam [cytosol]

115. Chloramphenicol transport, reversible, hypothetical reaction (tCAP)
   Chloramphenicol [extracellular space] ⇌ Chloramphenicol [cytosol]

116. Clonazepam transport, reversible, hypothetical reaction (tCZP)
   Clonazepam [extracellular space] ⇌ Clonazepam [cytosol]

117. Nitrosochloramphenicol transport, reversible, hypothetical reaction (tNCAP)
   Nitrosochloramphenicol [extracellular space] ⇌ Nitrosochloramphenicol [cytosol]

118. Nitrazepam transport, reversible, hypothetical reaction (tNZP)
   Nitrazepam, Benzalin, Neozepam [extracellular space] ⇌ Nitrazepam, Benzalin, Neozepam [cytosol]

119. Copper transport via ABC system (Cuabc), EC 3.6.3.4
   ATP [cytosol] + Cu2+ [extracellular space] + H2O [cytosol] → ADP [cytosol] + Cu2+ [cytosol] + H+ [cytosol] + phosphate [cytosol]
   Genes: HMPREF8579_RS03855 or HMPREF8579_RS10695 or HMPREF8579_RS10955

120. Copper export via ATPase (Cut1), EC 3.6.3, 3.6.3.4
   ATP [cytosol] + Cu2+ [cytosol] + H2O [cytosol] → ADP [cytosol] + Cu2+ [extracellular space] + H+ [cytosol] + phosphate [cytosol]
   Genes: HMPREF8579_RS03855 or HMPREF8579_RS10695 or HMPREF8579_RS10955

121. Folate Transport by ABCa11 (FOLABCCte)
   ATP [cytosol] + Folate [cytosol] + H2O [cytosol] → ADP [cytosol] + Folate [extracellular space] + H+ [cytosol] + phosphate [cytosol]
   Genes: 655813.4.668_26.peg or 655813.4.669_27.peg or 655813.4.670_27.peg

122. Folate Transport via Proton Symport (FOLt)
   Folate [extracellular space] + H+ [extracellular space] ⇌ Folate [cytosol] + H+ [cytosol]

123. magnesium transport via ABC system (MG2abc), EC 3.6.3.2
   ATP [cytosol] + H2O [cytosol] + magnesium [extracellular space] → ADP [cytosol] + H+ [cytosol] + magnesium [cytosol] + phosphate [cytosol]

124. magnesium transport in/out via permease (no H+) (MGt5)
   magnesium [cytosol] ⇌ magnesium [extracellular space]
   Genes: (EL140_RS08840 [WP_000815617.1] or EL140_RS01930 [WP_000899714.1]) or (HMPREF8579_RS09655 or HMPREF8579_RS03045)